EMBL GEMs Butyrivibrio crossotus DSM 2876: Cofactor and Prosthetic Group Biosynthesis
Organism: Butyrivibrio crossotus DSM 2876
73 reactions and 58 genes.
The model file names no subsystems; reactions are grouped by the subsystem or pathway that their identifiers have in BiGG, VMH, KEGG or MetaCyc, so a group may be only a fragment of its pathway.

1. 4-amino-2-methyl-5-phosphomethylpyrimidine synthetase
   5-amino-1-(5-phospho-D-ribosyl)imidazole + H2O + Nicotinamide adenine dinucleotide → 4-Amino-2-methyl-5-phosphomethylpyrimidine + 2 Formate + 3 H+ + Nicotinamide adenine dinucleotide - reduced  (cytosol)
   Genes: thiC

2. Phosphomethylpyrimidine kinase, EC 2.7.4.7
   4-Amino-2-methyl-5-phosphomethylpyrimidine + ATP → 2-Methyl-4-amino-5-hydroxymethylpyrimidine diphosphate + ADP  (cytosol)
   Genes: NQ527_RS05550 or thiD

3. 2-Methyl-4-amino-5-hydroxymethylpyrimidine diphosphatase
   2-Methyl-4-amino-5-hydroxymethylpyrimidine diphosphate + H2O → 4-Amino-2-methyl-5-phosphomethylpyrimidine + H+ + Phosphate  (cytosol)
   Genes: NQ527_RS02545

4. Thiamine-phosphate diphosphorylase, EC 2.5.1.3
   2-Methyl-4-amino-5-hydroxymethylpyrimidine diphosphate + 4-Methyl-5-(2-phosphoethyl)-thiazole + H+ → Diphosphate + Thiamin monophosphate  (cytosol)
   Genes: thiE

5. Thiamine-phosphate kinase, EC 2.7.4.16
   ATP + Thiamin monophosphate → ADP + Thiamine diphosphate  (cytosol)

6. Aspartate 1-decarboxylase, EC 4.1.1.15
   L-Aspartate + H+ → Beta-Alanine + CO2  (cytosol)

7. Pantothenate synthase, EC 6.3.2.1
   Beta-Alanine + ATP + (R)-Pantoate → AMP + H+ + (R)-Pantothenate + Diphosphate  (cytosol)
   Genes: panC

8. Pantothenate kinase, EC 2.7.1.33
   ATP + (R)-Pantothenate → D-4'-Phosphopantothenate + ADP + H+  (cytosol)
   Genes: NQ527_RS00950

9. Phosphopantothenate-cysteine ligase, EC 6.3.2.5
   D-4'-Phosphopantothenate + CTP + L-Cysteine → N-((R)-4-Phosphopantothenoyl)-L-cysteine + CMP + H+ + Diphosphate  (cytosol)
   Genes: coaBC

10. Phosphopantothenoylcysteine decarboxylase, EC 4.1.1.36
   N-((R)-4-Phosphopantothenoyl)-L-cysteine + H+ → CO2 + Pantetheine 4'-phosphate  (cytosol)
   Genes: coaBC

11. Pantetheine-phosphate adenylyltransferase, EC 2.7.7.3
   ATP + H+ + Pantetheine 4'-phosphate → Dephospho-CoA + Diphosphate  (cytosol)
   Genes: WP_005600885.1

12. Dephospho-CoA kinase, EC 2.7.1.24
   ATP + Dephospho-CoA → ADP + Coenzyme A + H+  (cytosol)
   Genes: coaE

13. Biotin synthase, EC 2.8.1.6
   Dethiobiotin + 2 Sulfur ⇌ Biotin + Hydrogen sulfide  (cytosol)
   Genes: rimO

14. Biotin synthase, EC 2.8.1.6
   S-Adenosyl-L-methionine + Dethiobiotin + Sulfur → Biotin + 5'-Deoxyadenosine + H+ + L-Methionine  (cytosol)
   Genes: bioB

15. 5'-deoxyadenosine nuclosidase
   5'-Deoxyadenosine + H2O → 5'-deoxyribose + Adenine  (cytosol)

16. 3,4-Dihydroxy-2-butanone-4-phosphate synthase, EC 4.1.99.12
   D-Ribulose 5-phosphate → 3,4-dihydroxy-2-butanone 4-phosphate + Formate + H+  (cytosol)
   Genes: NQ527_RS10540

17. Riboflavin synthase, EC 2.5.1.78
   4-(1-D-Ribitylamino)-5-aminouracil + 3,4-dihydroxy-2-butanone 4-phosphate → 6,7-Dimethyl-8-(1-D-ribityl)lumazine + 2 H2O + Phosphate  (cytosol)
   Genes: ribH or (ribH and NQ527_RS10535)

18. Riboflavin synthase, EC 2.5.1.9
   2 6,7-Dimethyl-8-(1-D-ribityl)lumazine → 4-(1-D-Ribitylamino)-5-aminouracil + Riboflavin  (cytosol)
   Genes: ribH or (ribH and NQ527_RS10535)

19. Riboflavin kinase, EC 2.7.1.26
   ATP + Riboflavin → ADP + FMN + H+  (cytosol)
   Genes: NQ527_RS06670

20. FMN adenylyltransferase, EC 2.7.7.2
   ATP + FMN + H+ → Flavin adenine dinucleotide oxidized + Diphosphate  (cytosol)
   Genes: NQ527_RS06670

21. Dihydrofolate synthase, EC 6.3.2.17
   ATP + Dihydropteroate + L-Glutamate → ADP + 7,8-Dihydrofolate + H+ + Phosphate  (cytosol)
   Genes: NQ527_RS07330 or NQ527_RS03265

22. Dihydrofolate reductase, EC 1.5.1.3
   7,8-Dihydrofolate + H+ + Nicotinamide adenine dinucleotide phosphate - reduced ⇌ Nicotinamide adenine dinucleotide phosphate + 5,6,7,8-Tetrahydrofolate  (cytosol)
   Genes: NQ527_RS09450

23. GDP diphosphokinase, EC 2.7.6.5
   ATP + GDP → AMP + H+ + Guanosine 3',5'-bis(diphosphate)  (cytosol)
   Genes: NQ527_RS09075

24. Guanosine-3',5'-bis(diphosphate) 3'-diphosphatase, EC 3.1.7.2
   H2O + Guanosine 3',5'-bis(diphosphate) → GDP + Diphosphate  (cytosol)

25. GTP cyclohydrolase I, EC 3.5.4.16
   GTP + H2O → 2-Amino-4-hydroxy-6-(erythro-1,2,3-trihydroxypropyl)dihydropteridine triphosphate + Formate + H+  (cytosol)
   Genes: folE or queF

26. Dihydroneopterin triphosphate pyrophosphatase, EC 3.6.1.67
   2-Amino-4-hydroxy-6-(erythro-1,2,3-trihydroxypropyl)dihydropteridine triphosphate + H2O → Dihydroneopterin monophosphate + H+ + Diphosphate  (cytosol)
   Genes: NQ527_RS07215 or mfd or NQ527_RS00910 or NQ527_RS02455 or WP_005604512.1

27. Dihydroneopterin monophosphate dephosphorylase, EC 3.6.1.-
   Dihydroneopterin monophosphate + H2O → Dihydroneopterin + Phosphate  (cytosol)
   Genes: mfd

28. GTP cyclohydrolase II (25drapp), EC 3.5.4.25
   GTP + 3 H2O → 2,5-Diamino-6-(ribosylamino)-4-(3H)-pyrimidinone 5'-phosphate + Formate + 2 H+ + Diphosphate  (cytosol)
   Genes: NQ527_RS10540

29. Diaminohydroxyphosphoribosylaminopryrimidine deaminase (25drapp), EC 3.5.4.26
   2,5-Diamino-6-(ribosylamino)-4-(3H)-pyrimidinone 5'-phosphate + H+ + H2O → 5-Amino-6-(5'-phosphoribosylamino)uracil + Ammonium  (cytosol)

30. 5-amino-6-(5-phosphoribosylamino)uracil reductase, EC 1.1.1.193
   5-Amino-6-(5'-phosphoribosylamino)uracil + H+ + Nicotinamide adenine dinucleotide phosphate - reduced → 5-Amino-6-(5'-phosphoribitylamino)uracil + Nicotinamide adenine dinucleotide phosphate  (cytosol)
   Genes: ribD

31. Pyrimidine phosphatase, EC 3.1.3.-
   5-Amino-6-(5'-phosphoribitylamino)uracil + H2O → 4-(1-D-Ribitylamino)-5-aminouracil + Phosphate  (cytosol)

32. GTP diphosphokinase, EC 2.7.6.5
   ATP + GTP → AMP + Guanosine 3'-diphosphate 5'-triphosphate + H+  (cytosol)
   Genes: NQ527_RS07445 or NQ527_RS09075 or NQ527_RS09125

33. Guanosine 3'-diphosphate 5'-triphosphate 3'-diphosphatase, EC 3.1.7.2
   Guanosine 3'-diphosphate 5'-triphosphate + H2O → GTP + Diphosphate  (cytosol)

34. Hydroxymethylpyrimidine kinase (ATP), EC 2.7.1.49
   4-Amino-5-hydroxymethyl-2-methylpyrimidine + ATP → 4-Amino-2-methyl-5-phosphomethylpyrimidine + ADP + H+  (cytosol)
   Genes: thiD

35. Lipoyl(octanoyl) transferase
   H+ + Octanoyl-ACP (n-C8:0ACP) → Acyl carrier protein + Octanoate (protein bound)  (cytosol)

36. Lipoate synthase
   [4Fe-4S] iron-sulfur cluster + 2 S-Adenosyl-L-methionine + H+ + Nicotinamide adenine dinucleotide + Octanoate (protein bound) → [2Fe-2S] iron-sulfur cluster + 2 5'-Deoxyadenosine + 2 Fe2+ + Lipoate (protein bound) + 2 L-Methionine + Nicotinamide adenine dinucleotide - reduced  (cytosol)

37. Biotin synthase
   [2Fe-2S] iron-sulfur cluster + S-Adenosyl-L-methionine + Dethiobiotin → [2Fe-1S] desulfurated iron-sulfur cluster + Biotin + 5'-Deoxyadenosine + H+ + L-Methionine  (cytosol)
   Genes: bioB

38. ISC [2Fe-2S] regeneration
   [2Fe-1S] desulfurated iron-sulfur cluster + IscS with bound sulfur + IscU scaffold protein → 4 H+ + IscS sulfur acceptor protein + IscU with bound [2Fe-2S] cluster  (cytosol)
   Genes: nifU and nifS

39. ISC Cysteine desulfuration
   L-Cysteine + IscS sulfur acceptor protein → L-Alanine + IscS with bound sulfur  (cytosol)
   Genes: nifS

40. Alanine transaminase
   L-Alanine + Pyridoxal 5'-phosphate → Pyridoxamine 5'-phosphate + Pyruvate  (cytosol)
   Genes: glyA

41. Pyridoxamine 5'-phosphate oxidase, EC 1.4.3.5
   H2O + O2 + Pyridoxamine 5'-phosphate → Hydrogen peroxide + Ammonium + Pyridoxal 5'-phosphate  (cytosol)

42. D-alanine transaminase
   D-Alanine + Pyridoxal 5'-phosphate → Pyridoxamine 5'-phosphate + Pyruvate  (cytosol)
   Genes: glyA

43. 1-deoxy-D-xylulose 5-phosphate synthase, EC 2.2.1.7
   Glyceraldehyde 3-phosphate + H+ + Pyruvate → CO2 + 1-deoxy-D-xylulose 5-phosphate  (cytosol)
   Genes: NQ527_RS01265 or dxs

44. 1-deoxy-D-xylulose reductoisomerase, EC 1.1.1.267
   1-deoxy-D-xylulose 5-phosphate + H+ + Nicotinamide adenine dinucleotide phosphate - reduced → 2-C-methyl-D-erythritol 4-phosphate + Nicotinamide adenine dinucleotide phosphate  (cytosol)
   Genes: dxr

45. 2-C-methyl-D-erythritol 4-phosphate cytidylyltransferase, EC 2.7.7.60
   2-C-methyl-D-erythritol 4-phosphate + CTP + H+ → 4-(cytidine 5'-diphospho)-2-C-methyl-D-erythritol + Diphosphate  (cytosol)
   Genes: ispD

46. 4-(cytidine 5'-diphospho)-2-C-methyl-D-erythritol kinase, EC 2.7.1.148
   4-(cytidine 5'-diphospho)-2-C-methyl-D-erythritol + ATP → 2-phospho-4-(cytidine 5'-diphospho)-2-C-methyl-D-erythritol + ADP + H+  (cytosol)
   Genes: ispE

47. 2-C-methyl-D-erythritol 2,4-cyclodiphosphate synthase, EC 4.6.1.12
   2-phospho-4-(cytidine 5'-diphospho)-2-C-methyl-D-erythritol → 2-C-methyl-D-erythritol 2,4-cyclodiphosphate + CMP  (cytosol)
   Genes: ispF

48. 2C-methyl-D-erythritol 2,4 cyclodiphosphate dehydratase
   2-C-methyl-D-erythritol 2,4-cyclodiphosphate + Nicotinamide adenine dinucleotide - reduced → 1-hydroxy-2-methyl-2-(E)-butenyl 4-diphosphate + H2O + Nicotinamide adenine dinucleotide  (cytosol)
   Genes: ispG

49. 1-hydroxy-2-methyl-2-(E)-butenyl 4-diphosphate reductase (dmpp), EC 1.17.1.2
   H+ + 1-hydroxy-2-methyl-2-(E)-butenyl 4-diphosphate + Nicotinamide adenine dinucleotide - reduced → Dimethylallyl diphosphate + H2O + Nicotinamide adenine dinucleotide  (cytosol)
   Genes: rpsA or ispH

50. Dimethylallyltranstransferase, EC 2.5.1.1
   Dimethylallyl diphosphate + Isopentenyl diphosphate → Geranyl diphosphate + Diphosphate  (cytosol)
   Genes: WP_005603034.1

51. Geranyltranstransferase, EC 2.5.1.10
   Geranyl diphosphate + Isopentenyl diphosphate → Farnesyl diphosphate + Diphosphate  (cytosol)
   Genes: WP_005603034.1

52. Octaprenyl pyrophosphate synthase, EC 2.5.1.90
   Farnesyl diphosphate + 5 Isopentenyl diphosphate → All-trans-Octaprenyl diphosphate + 5 Diphosphate  (cytosol)

53. 1,4-dihydroxy-2-naphthoate octaprenyltransferase, EC 2.5.1.74
   1,4-Dihydroxy-2-naphthoate + H+ + All-trans-Octaprenyl diphosphate → 2-Demethylmenaquinol 8 + CO2 + Diphosphate  (cytosol)

54. S-adenosylmethione:2-demthylmenaquinole methyltransferase (menaquinone 8), EC 2.1.1.163
   2-Demethylmenaquinol 8 + S-Adenosyl-L-methionine → S-Adenosyl-L-homocysteine + H+ + Menaquinol 8  (cytosol)
   Genes: NQ527_RS06200

55. Isopentenyl-diphosphate D-isomerase, EC 5.3.3.2
   Isopentenyl diphosphate ⇌ Dimethylallyl diphosphate  (cytosol)
   Genes: NQ527_RS11790 or WP_005604512.1

56. 1-hydroxy-2-methyl-2-(E)-butenyl 4-diphosphate reductase (ipdp), EC 1.17.1.2
   H+ + 1-hydroxy-2-methyl-2-(E)-butenyl 4-diphosphate + Nicotinamide adenine dinucleotide - reduced → H2O + Isopentenyl diphosphate + Nicotinamide adenine dinucleotide  (cytosol)
   Genes: rpsA or ispH

57. Thiazole phosphate synthesis
   ATP + L-Cysteine + 1-deoxy-D-xylulose 5-phosphate + L-Tyrosine → 4-Methyl-5-(2-phosphoethyl)-thiazole + L-Alanine + AMP + CO2 + H+ + H2O + Diphosphate + 4-Hydroxy-benzyl alcohol  (cytosol)
   Genes: thiI and NQ527_RS01580

58. ISC [2Fe-2S] Synthesis II
   Flavin adenine dinucleotide reduced + 2 Fe2+ + 2 IscS with bound sulfur + IscU with bound [2Fe-2S] cluster → Flavin adenine dinucleotide oxidized + 6 H+ + 2 IscS sulfur acceptor protein + IscU with two bound [2Fe-2S] clusters  (cytosol)
   Genes: nifU and nifS

59. ISC [4Fe-4S] Reduction
   Flavin adenine dinucleotide reduced + 2 H+ + IscU with two bound [2Fe-2S] clusters → Flavin adenine dinucleotide oxidized + IscU with bound [4Fe-4S] cluster  (cytosol)
   Genes: nifU or (nifU and nifS)

60. ISC [4Fe-4S] Transfer
   4 H+ + IscU with bound [4Fe-4S] cluster → [4Fe-4S] iron-sulfur cluster + IscU scaffold protein  (cytosol)
   Genes: nifU and nifS

61. ISC [2Fe-2S] Transfer
   4 H+ + IscU with bound [2Fe-2S] cluster → [2Fe-2S] iron-sulfur cluster + IscU scaffold protein  (cytosol)
   Genes: nifU and nifS

62. 3-methyl-2-oxobutanoate hydroxymethyltransferase, EC 2.1.2.11
   3-Methyl-2-oxobutanoate + H2O + 5,10-Methylenetetrahydrofolate → 2-Dehydropantoate + 5,6,7,8-Tetrahydrofolate  (cytosol)
   Genes: panB

63. 2-dehydropantoate 2-reductase, EC 1.1.1.169
   2-Dehydropantoate + H+ + Nicotinamide adenine dinucleotide phosphate - reduced → Nicotinamide adenine dinucleotide phosphate + (R)-Pantoate  (cytosol)
   Genes: NQ527_RS07585 or ilvC or NQ527_RS04290

64. NAD diphosphatase, EC 3.6.1.9
   H2O + Nicotinamide adenine dinucleotide → AMP + 2 H+ + NMN  (cytosol)
   Genes: ligA

65. Nicotinamide-nucleotide adenylyltransferase, EC 2.7.7.18
   ATP + H+ + NMN → Nicotinamide adenine dinucleotide + Diphosphate  (cytosol)
   Genes: nadD

66. NAD kinase, EC 2.7.1.23
   ATP + Nicotinamide adenine dinucleotide → ADP + H+ + Nicotinamide adenine dinucleotide phosphate  (cytosol)
   Genes: NQ527_RS06470

67. NAD synthase (nh3), EC 6.3.1.5
   ATP + Deamino-NAD+ + Ammonium → AMP + H+ + Nicotinamide adenine dinucleotide + Diphosphate  (cytosol)
   Genes: NQ527_RS05035

68. Nicotinic acid mononucleotide pyrophosphorylase, EC 6.3.4.21
   ATP + H2O + Nicotinate + 5-Phospho-alpha-D-ribose 1-diphosphate → ADP + Nicotinate D-ribonucleotide + Phosphate + Diphosphate  (cytosol)
   Genes: pncB

69. Naphthoate synthase, EC 4.1.3.36
   O-Succinylbenzoyl-CoA → Coenzyme A + 1,4-Dihydroxy-2-naphthoate  (cytosol)

70. 4-Hydroxy-L-threonine kinase, EC 2.7.1
   4-Hydroxy-L-threonine + ATP → ADP + H+ + O-Phospho-4-hydroxy-L-threonine  (cytosol)

71. 4-Hydroxy-L-threonine synthase, EC 4.2.3.1
   H2O + O-Phospho-4-hydroxy-L-threonine → 4-Hydroxy-L-threonine + Phosphate  (cytosol)
   Genes: thrC

72. Pyridoxine 5-phosphate phosphatase, EC 3.1.3.74
   H2O + Pyridoxine 5'-phosphate → Phosphate + Pyridoxine  (cytosol)
   Genes: NQ527_RS08130

73. Pyridoxine kinase, EC 2.7.1.35
   ATP + Pyridoxine → ADP + H+ + Pyridoxine 5'-phosphate  (cytosol)

Genes: NQ527_RS02545, thrC, glyA, NQ527_RS06200, thiC, ribD, rimO, bioB, ispE, NQ527_RS10540, NQ527_RS09450, NQ527_RS07330, NQ527_RS03265, WP_005603034.1, rpsA, ispH, mfd, NQ527_RS07215, NQ527_RS00910, NQ527_RS02455, WP_005604512.1, coaE, NQ527_RS07585, ilvC, NQ527_RS04290, dxr, NQ527_RS01265, dxs, NQ527_RS06670, NQ527_RS09075, folE, queF, NQ527_RS07445, NQ527_RS09125, thiD, nifU, nifS, NQ527_RS11790, ispG, ispF, ispD, panB, ligA, NQ527_RS06470, NQ527_RS05035, pncB, nadD, panC, NQ527_RS08130, NQ527_RS05550, NQ527_RS00950, coaBC, WP_005600885.1, ribH, NQ527_RS10535, thiI, NQ527_RS01580, thiE